Pathway: Peroxisome - Nocardioides sp. L-11A
KEGG pathway nocd04146
Organism: Nocardioides sp. L-11A (Prokaryotes > Bacteria > Actinomycetota > Nocardioides)
Derived from the reference map by orthology, which does not show that the pathway is active here.
Class: Cellular Processes > Transport and catabolism

Genes:
QJ852_20345: NADP-dependent isocitrate dehydrogenase [K00031; EC 1.1.1.42]
QJ852_24185: acyl-CoA dehydrogenase [K00232; EC 1.3.3.6]
QJ852_14110: FAD-binding oxidoreductase [K00803; EC 2.5.1.26]
QJ852_25525: FAD-binding oxidoreductase [K00803; EC 2.5.1.26]
QJ852_24905: hydroxymethylglutaryl-CoA lyase [K01640; EC 4.1.3.4]
QJ852_25340: hydroxymethylglutaryl-CoA lyase [K01640; EC 4.1.3.4]
QJ852_00780: CaiB/BaiF CoA-transferase family protein [K01796; EC 5.1.99.4]
QJ852_23420: CaiB/BaiF CoA-transferase family protein [K01796; EC 5.1.99.4]
QJ852_03455: AMP-binding protein [K01897; EC 6.2.1.3]
QJ852_03945: AMP-binding protein [K01897; EC 6.2.1.3]
QJ852_04040: long-chain fatty acid--CoA ligase [K01897; EC 6.2.1.3]
QJ852_10850: AMP-binding protein [K01897; EC 6.2.1.3]
QJ852_15610: AMP-binding protein [K01897; EC 6.2.1.3]
QJ852_16270: AMP-dependent synthetase/ligase [K01897; EC 6.2.1.3]
QJ852_16785: AMP-binding protein [K01897; EC 6.2.1.3]
QJ852_23475: AMP-binding protein [K01897; EC 6.2.1.3]
QJ852_23855: AMP-binding protein [K01897; EC 6.2.1.3]
QJ852_24870: AMP-binding protein [K01897; EC 6.2.1.3]
QJ852_26545: AMP-binding protein [K01897; EC 6.2.1.3]
nudC (QJ852_18450): (GenBank) NAD(+) diphosphatase [K03426; EC 3.6.1.22]
QJ852_11030: catalase [K03781; EC 1.11.1.6]
QJ852_26540: superoxide dismutase [K04564; EC 1.15.1.1]
